One subsystem of 1338 (emmaatlls/git_repository_emma), a genome-scale metabolic model of an organism or community that the file does not name: 6 reactions and 3 genes.
The model file names no subsystems; reactions are grouped by the subsystem or pathway that their identifiers have in BiGG, VMH, KEGG or MetaCyc, so a group may be only a fragment of its pathway.

1. 4 Hydroxyphenylpyruvateoxygen oxidoreductase, EC 1.13.11.27
   3-(4-Hydroxyphenyl)pyruvate + O2 => CO2 + Homogentisate  (cytosol)
   Genes: JHFHOD_00488
   Rhea 16189, 16190; KEGG R02521; MetaNetX MNXR94843

2. Homogentisateoxygen 1 2 oxidoreductase  decyclizing, EC 1.13.11.5
   Homogentisate + O2 => 4 Maleylacetoacetate + H+  (cytosol)
   Rhea 15449, 15450; KEGG R02519; MetaNetX MNXR100628

3. Maleylacetoacetate isomerase, EC 5.2.1.2
   4 Maleylacetoacetate => 4 Fumarylacetoacetate  (cytosol)
   Rhea 14817, 14818; KEGG R03181; MetaNetX MNXR101325

4. Fumarylacetoacetase, EC 3.7.1.2
   4 Fumarylacetoacetate + H2O => Acetoacetate + Fumarate + H+  (cytosol)
   Genes: JHFHOD_03175
   Rhea 10244, 10245; KEGG R01364; MetaNetX MNXR99706

5. 2-hydroxyhepta-2,4-diene-1,7-dioate isomerase
   2-Hydroxyhepta-2-4-dienedioate <=> 2-Oxohept-3-ene-1,7-dioate  (cytosol)
   Genes: JHFHOD_01771
   MetaNetX MNXR143163

6. 2-oxo-hept-3-ene-1,7-dioate hydratase, EC 4.2.1.-
   2-Oxohept-3-ene-1,7-dioate + H2O => 2,4-Dihydroxyhept-2-enedioate  (cytosol)
   KEGG R04132; MetaNetX MNXR143260

Subsystem: Tyrosine metabolism